Xenobiotics metabolism in Streptococcus agalactiae FSL C1 494
Subsystem of AGORA2 Streptococcus agalactiae FSL C1 494, a genome-scale metabolic model of Streptococcus agalactiae FSL C1 494, version 2.01. It holds 27 reactions and 22 genes.

reaction | equation | compartment | EC | gene rule | PMID
APOR: alcophosphamide:NAD+ oxidoreductase | Aldophosphamide + H+ + NADH <=> Alcophosphamide + NAD+ | cytosol | - | SAG0024_RS119490 or SAG0024_RS112040 or SAG0024_RS119495 or QOR44_RS07990 | -
CBZALDDH: 2-carboxybenzaldehyde dehydrogenase | H2O + NAD+ + o-Formylbenzoic acid <=> 2 H+ + NADH + Phthalate | cytosol | - | SAG0024_RS114580 or WP_000542446.1 | -
CHNZALDL: Cyanohydrin benzaldehyde-lyase | Cyanohydrin <=> hydrogen cyanide + Ketone | cytosol | - | WP_000934323.1 | -
CLPOR: cis-3-Chloro-2-propene-1-ol:NAD+ oxidoreductase | cis-3-Chloro-2-propene-1-ol + NAD+ <=> cis-3-Chloroallyl aldehyde + H+ + NADH | cytosol | - | QOR44_RS07990 or SAG0024_RS119495 or SAG0024_RS112040 or SAG0024_RS119490 | -
CMZNH: Cyromazine hydrolase | Cyclopropylmelamine + H2O + H+ <=> N-Cyclopropylammeline + Ammonium | cytosol | - | SAG0024_RS116645 | -
CPAMLNH: N-Cyclopropylammeline Hydrolase | N-Cyclopropylammeline + H2O + H+ <=> N-Cyclopropylammelide + Ammonium | cytosol | - | SAG0024_RS116645 | -
CPALDH: N-Cyclopropylammelide Hydrolase | N-Cyclopropylammelide + H2O + H+ <=> Cyanuric acid + Cyclopropylamine | cytosol | - | SAG0024_RS116645 | -
DCMTHCL: Dichloromethane chloride-lyase (chloride-hydrolysing) | Dichloromethane + H2O <=> 2 Hydrochloric Acid + formaldehyde | cytosol | - | QOR44_RS05475 or SAG0024_RS119000 | -
FALDOR: formaldehyde:NAD+ oxidoreductase (mycothiol-formylating) | formaldehyde + Mycothiol + NAD+ <=> H+ + NADH + S-Formylmycothiol | cytosol | - | WP_000542446.1 or SAG0024_RS114580 | -
DOFCAH: 5-deoxy-5-fluorocytidine aminohydrolase | 5-Deoxy-5-fluorocytidine + H2O + H+ <=> 5-Deoxy-5-fluorouridine + Ammonium | cytosol | - | SAG0024_RS115355 | -
FASPH: N-Formimino-L-aspartate hydroxylase | N-Formimino-L-aspartate <=> H2O + Imidazolone acetate | cytosol | - | SAG0024_RS117795 | -
FUMNPRT: 5-fluorouridine monophosphate:diphosphate phospho-alpha-D-ribosyl-transferase | 5-Fluorouracil + H+ + 5-Phospho-alpha-D-ribose 1-diphosphate <=> 5-Fluorouridine monophosphate + Diphosphate | cytosol | - | SAG0024_RS121145 or WP_000220677.1 | -
HCHAH: 2-Hydroxy-cyclohexan-1-one amidohydrolase | epsilon-Caprolactam + H2O <=> 6-Aminohexanoate | cytosol | - | SAG0024_RS117795 | -
HMR_7038: Trichloroethanol:NAD+ Oxidoreductase | Chloral Hydrate + H+ + NADH => Trichloroethanol + H2O + NAD+ | cytosol | 1.1.1.1 | SAG0024_RS119495 or QOR44_RS07990 or SAG0024_RS119490 or SAG0024_RS112040 | -
HMSALDOR: 4-Hydroxymethylsalicylaldehyde: NAD+ Oxidoreductase | 2-Hydroxy-4-hydroxymethyl-benzaldehyde + H2O + NAD+ <=> 4-Hydroxymethylsalicylate + 2 H+ + NADH | cytosol | - | WP_000542446.1 or SAG0024_RS114580 | -
HNALDOR: 1-Hydroxy-2-naphthaldehyde: NAD+ Oxidoreductase | 1-Hydroxy-2-naphthaldehyde + H2O + NAD+ <=> 1-Hydroxy-2-naphthoate + 2 H+ + NADH | cytosol | - | SAG0024_RS114580 or WP_000542446.1 | -
HPTHOOR: 4-hydroxy-5-phenyltetrahydro-1,3-oxazin-2-one:NAD+ oxidoreductase | 4-Hydroxy-5-phenyltetrahydro-1,3-oxazin-2-one + NAD+ <=> 5-Phenyl-1,3-oxazinane-2,4-dione + H+ + NADH | cytosol | - | SAG0024_RS119490 or SAG0024_RS112040 or SAG0024_RS119495 or QOR44_RS07990 | -
MDOCPPT: ATP:5-methyldeoxycytidine-5-phosphate phosphotransferase | ATP + Deoxy-5-methylcytidylate <=> 5-Methyldeoxycytidine diphosphate + ADP | cytosol | - | pyrH | -
MSALDOR: 3-Methylsalicylaldehyde: NAD+ Oxidoreductase | H2O + 2-Hydroxy-3-methylbenzaldehyde + NAD+ <=> 3-Methylsalicylate + 2 H+ + NADH | cytosol | - | SAG0024_RS114580 or WP_000542446.1 | -
NPTHALDOR: 1-Naphthaldehyde: NAD+ Oxidoreductase | 1-Naphthaldehyde + H2O + NAD+ <=> alpha-Naphthoic acid + 2 H+ + NADH | cytosol | - | WP_000542446.1 or SAG0024_RS114580 | -
NPTHLTOR: 2-Naphthaldehyde: NAD+ Oxidoreductase | 2-Naphthaldehyde + H2O + NAD+ <=> beta-Naphthoic acid + 2 H+ + NADH | cytosol | - | WP_000542446.1 or SAG0024_RS114580 | -
PPDMCOR: 2-phenyl-1,3-propanediol monocarbamate:NAD+ oxidoreductase | 2-Phenyl-1,3-propanediol monocarbamate + NAD+ <=> 3-Carbamoyl-2-phenylpropionaldehyde + H+ + NADH | cytosol | - | SAG0024_RS119490 or SAG0024_RS112040 or SAG0024_RS119495 or QOR44_RS07990 | -
SMCNPT: ATP:streptomycin 6-phosphotransferase | ATP + Streptomycin <=> ADP + Streptomycin 6-phosphate | cytosol | - | SAG0024_RS120545 or WP_000909521.1 | -
TALLH: Triacetolactone lactonohydrolase | H2O + Triacetate lactone <=> Triacetate | cytosol | - | SAG0024_RS120485 | -
TCLPOR: trans-3-Chloro-2-propene-1-ol:NAD+ oxidoreductase | NAD+ + trans-3-Chloro-2-propene-1-ol <=> H+ + NADH + trans-3-Chloroallyl aldehyde | cytosol | - | SAG0024_RS119490 or SAG0024_RS112040 or SAG0024_RS119495 or QOR44_RS07990 | -
TIMNPOR: 6-thioinosine 5-monophosphate:NAD+ oxidoreductase | 6-Thioinosine 5-monophosphate + H2O + NAD+ <=> 6-Thioxanthine 5-monophosphate + H+ + NADH | cytosol | - | guaB | -
VMCNPT: ATP:viomycin O-phosphotransferase | ATP + Viomycin <=> ADP + H+ + O-Phosphoviomycin | cytosol | - | WP_000744288.1 or WP_000833759.1 or SAG0024_RS116115 | -